One subsystem of 1419876.0 (lanl/friendlyNets), a genome-scale metabolic model of Blastomonas sp. CACIA14H2: 11 reactions and 5 genes.
The model file names no subsystems; reactions are grouped by the subsystem or pathway that their identifiers have in BiGG, VMH, KEGG or MetaCyc, so a group may be only a fragment of its pathway.

reaction | equation | compartment | EC | gene rule | PMID
1-Deoxy-D-xylulose-5-phosphate isomeroreductase | 2-C-methyl-D-erythritol4-phosphate + NADP <-> NADPH + H+ + 1-deoxy-D-xylulose5-phosphate | cytosol | 1.1.1.267 | ESZ88169.1 | -
CTP: 2-C-Methyl-D-erythritol 4-phosphate cytidylyltransferase | CTP + 2-C-methyl-D-erythritol4-phosphate -> PPi + 4--cytidine5-diphospho-2-C-methyl-D-erythritol | cytosol | 2.7.7.60 | ESZ86496.1 | -
ATP:4-(Cytidine 5'-diphospho)-2-C-methyl-D-erythritol 2-phosphotransferase | 4--cytidine5-diphospho-2-C-methyl-D-erythritol + ATP -> ADP + H+ + 2-phospho-4--cytidine5-diphospho-2-C-methyl-D-erythritol | cytosol | 2.7.1.148 | ESZ85990.1 | -
2-Phospho-4-(cytidine 5'-diphospho)-2-C-methyl-D-erythritol CMP-lyase (cyclizing) | 2-phospho-4--cytidine5-diphospho-2-C-methyl-D-erythritol <-> 2-C-methyl-D-erythritol2-4-cyclodiphosphate + CMP | cytosol | 4.6.1.12 | ESZ86496.1 | -
(E)-4-hydroxy-3-methylbut-2-en-1-yl-diphosphate:oxidized ferredoxinoxidoreductase (hydrating) | 2 H+ + 2-C-methyl-D-erythritol2-4-cyclodiphosphate + 2 Reducedferredoxin -> H2O + 1-Hydroxy-2-methyl-2-butenyl 4-diphosphate + 2 Oxidizedferredoxin | cytosol | 1.17.7.1 | - | -
1-hydroxy-2-methyl-2-(E)-butenyl 4-diphosphate reductase (dmpp) | 1-Hydroxy-2-methyl-2-butenyl 4-diphosphate + NADH + H+ -> DMAPP + H2O + NAD | cytosol | 1.17.1.2 | ESZ85733.1 | -
Dimethylallyl-diphosphate:isopentenyl-diphosphate | Isopentenyldiphosphate + DMAPP -> PPi + H+ + Geranyldiphosphate | cytosol | 2.5.1.1 | - | -
Geranyl-diphosphate:isopentenyl-diphosphate geranyltrans-transferase | Geranyldiphosphate + Isopentenyldiphosphate -> PPi + H+ + Farnesyldiphosphate | cytosol | 2.5.1.10 | ESZ87149.1 | -
(2E,6E)-farnesyl-diphosphate:isopentenyl-diphosphate farnesyltranstransferase (adding 4 isopentenyl units) | 4 Isopentenyldiphosphate + Farnesyldiphosphate -> 4 PPi + 4 H+ + all-trans-Heptaprenyl diphosphate | cytosol | 2.5.1.30 | - | -
isopentenyl-diphosphate:NAD(P)+ oxidoreductase | NADPH + H+ + 1-Hydroxy-2-methyl-2-butenyl 4-diphosphate -> H2O + NADP + Isopentenyldiphosphate | cytosol | 1.17.1.2 | ESZ85733.1 | -
(2E,6E)-farnesyl-diphosphate:isopentenyl-diphosphate cistransferase (adding 8 isopentenyl units) | 7 Isopentenyldiphosphate + trans,trans,cis-Geranylgeranyl diphosphate -> 7 PPi + 7 H+ + Bactoprenyl diphosphate | cytosol | 2.5.1.31 | - | -

Subsystem: Terpenoid backbone biosynthesis